Model Exported from COBRA Toolbox (emilpaulitz/PCM): MetaCyc:TCA cycle variation V (plant)
Organism: Arabidopsis thaliana
6 reactions and 17 genes.

reaction | equation | compartment | EC | gene rule | PMID
(S)-malate:NAD+ oxidoreductase | Nicotinamide adenine dinucleotide + Malate <=> Nicotinamide adenine dinucleotide - reduced + Oxaloacetate + H+, proton | chloroplast | 1.1.1.37 | LOC116256123 or LOC116256781 or lcl_NC_045143.1_prot_XP_049934462.1_1767 or lcl_NC_045143.1_prot_XP_049934463.1_1768 or lcl_NC_045143.1_prot_XP_049934464.1_1769 | -
acetyl-CoA:oxaloacetate C-acetyltransferase (thioester-hydrolysing) | H2O, water + [FA0705] CoA 2:0 [Acetyl coenzyme A] + Oxaloacetate => Coenzyme A + H+, proton + Citrate | chloroplast | 2.3.3.1, 2.3.3.3, 2.3.3.5, 2.3.3.16 | lcl_NC_045140.1_prot_XP_031480791.1_60 or lcl_NC_045140.1_prot_XP_031480792.1_61 or lcl_NC_045140.1_prot_XP_031480793.1_62 | -
citrate hydro-lyase (cis-aconitate-forming) | Citrate <=> H2O, water + cis-Aconitate | chloroplast | 4.2.1.3 | LOC116264131 or lcl_NC_045138.2_prot_XP_031488102.1_2442 or lcl_NC_045148.1_prot_XP_031500013.1_595 | -
(S)-malate hydro-lyase (fumarate-forming) | Malate <=> H2O, water + Fumarate | chloroplast | 4.2.1.2 | A0A178U603 | -
(S)-malate:NAD+ oxidoreductase (decarboxylating) | Nicotinamide adenine dinucleotide + Malate => Nicotinamide adenine dinucleotide - reduced + CO2, carbon dioxide + Pyruvate | chloroplast | 1.1.1.38, 1.1.1.39 | - | -
2-oxoglutarate:NAD+ 2-oxidoreductase (CoA-succinylating); | Nicotinamide adenine dinucleotide + Coenzyme A + alpha-Ketoglutarate, 2-Oxoglutarate => Nicotinamide adenine dinucleotide - reduced + CO2, carbon dioxide + Succinyl-CoA | chloroplast | 1.2.1.105 | GRMZM2G152958_T02.CDS or GRMZM2G152958_T01.CDS or GRMZM2G145595_T02.CDS or GRMZM2G145595_T01.CDS or GRMZM2G073774_T01.CDS | -

Genes: LOC116256123, LOC116256781, lcl_NC_045143.1_prot_XP_049934462.1_1767, lcl_NC_045143.1_prot_XP_049934463.1_1768, lcl_NC_045143.1_prot_XP_049934464.1_1769, lcl_NC_045140.1_prot_XP_031480791.1_60, lcl_NC_045140.1_prot_XP_031480792.1_61, lcl_NC_045140.1_prot_XP_031480793.1_62, LOC116264131, lcl_NC_045138.2_prot_XP_031488102.1_2442, lcl_NC_045148.1_prot_XP_031500013.1_595, A0A178U603, GRMZM2G152958_T02.CDS, GRMZM2G152958_T01.CDS, GRMZM2G145595_T02.CDS, GRMZM2G145595_T01.CDS, GRMZM2G073774_T01.CDS